One subsystem of 1089544.3 (emmamglass/ProbioticsAndWomensHealth), a genome-scale metabolic model of Amycolatopsis benzoatilytica AK 16/65: 21 reactions and 33 genes.
The model file names no subsystems; reactions are grouped by the subsystem or pathway that their identifiers have in BiGG, VMH, KEGG or MetaCyc, so a group may be only a fragment of its pathway.
Gene identifiers with a prefix, such as hlc:CHINAEXTREME17700, appear to be sequence matches in KEGG and can belong to other species.

1. 1,3,4,6-Tetrachloro-1,4-cyclohexadiene chlorohydrolase, EC 3.8.1.5
   1,3,4,6-Tetrachloro-1,4-cyclohexadiene + H2O <-> H+ + Cl- + 2,4,5-Trichloro-2,5-cyclohexadiene-1-ol  (cytosol)
   Genes: hlc:CHINAEXTREME17700 or amyc:CU254_40220 or nou:Natoc_3241 or dia:Dtpsy_1592 or mnr:ACZ75_23670

2. LINB2-RXN, EC 3.8.1.5
   2,4,5-Trichloro-2,5-cyclohexadiene-1-ol + H2O <-> Cl- + 2,5-Dichloro-2,5-cyclohexadiene-1,4-diol + H+  (cytosol)
   Genes: hlc:CHINAEXTREME17700 or amyc:CU254_40220 or nou:Natoc_3241 or dia:Dtpsy_1592 or mnr:ACZ75_23670

3. beta-hexachlorocyclohexane halidohydrolase, EC 3.8.1.5
   beta-BHC + H2O <-> beta-2,3,4,5,6-Pentachlorocyclohexanol + H+ + Cl-  (cytosol)
   Genes: hlc:CHINAEXTREME17700 or amyc:CU254_40220 or nou:Natoc_3241 or dia:Dtpsy_1592 or mnr:ACZ75_23670

4. beta-2,3,4,5,6-Pentachlorocyclohexanol halidohydrolase, EC 3.8.1.5
   H2O + beta-2,3,4,5,6-Pentachlorocyclohexanol <-> beta-2,3,5,6-Tetrachloro-1,4-cyclohexanediol + H+ + Cl-  (cytosol)
   Genes: hlc:CHINAEXTREME17700 or amyc:CU254_40220 or nou:Natoc_3241 or dia:Dtpsy_1592 or mnr:ACZ75_23670

5. Chloroacetic acid halidohydrolase, EC 3.8.1.2, 3.8.1.3
   Chloroacetic acid + H2O <-> Glycolate + H+ + Cl-  (cytosol)
   Genes: are:AL755_13505 or amyc:CU254_00940 or buz:AYM40_28335 or amyc:CU254_00780 or strc:AA958_02550 or amyc:CU254_03310 or azt:TSH58p_14800 or bcm:Bcenmc03_7003

6. rxn03691, EC 5.5.1.1
   3-Chloro-cis,cis-muconate + H+ <-> Protoanemonin + CO2 + Cl-  (cytosol)
   Genes: xar:XB05_19215

7. rxn06904, EC 1.3.1.32
   2-Chloromaleylacetate + NADH <-> NAD + Cl- + Maleylacetate  (cytosol)
   Genes: amyc:CU254_22225 or sge:DWG14_00197

8. 2,4-dichloro-3-oxoadipate:NADP+ oxidoreductase, EC 1.3.1.32
   2,3,5-Trichloromaleylacetate + 2 NADPH + H+ <-> 2,4-Dichloro-3-oxoadipate + 2 NADP + Cl-  (cytosol)
   Genes: amyc:CU254_22225 or sge:DWG14_00197

9. 2,4-dichloro-3-oxoadipate:NAD+ oxidoreductase, EC 1.3.1.32
   2 NADH + H+ + 2,3,5-Trichloromaleylacetate <-> 2,4-Dichloro-3-oxoadipate + 2 NAD + Cl-  (cytosol)
   Genes: amyc:CU254_22225 or sge:DWG14_00197

10. 3-oxoadipate:NAD(P)+ oxidoreductase, EC 1.3.1.32
   2,5-Dichloro-4-oxohex-2-enedioate + 2 NADH + H+ <-> 2-Chloro-3-oxoadipate + 2 NAD + Cl-  (cytosol)
   Genes: amyc:CU254_22225 or sge:DWG14_00197

11. 4-carboxymethylenebut-2-en-4-olide lactonohydrolase, EC 3.1.1.45
   trans-4-Carboxymethylenebut-2-en-4-olide + H2O <-> H+ + Maleylacetate  (cytosol)
   Genes: amd:AMED_9160 or gma:AciX8_2614 or amyc:CU254_21005 or kal:KALB_5842 or amyc:CU254_40680 or llu:AKJ09_01258 or splu:LK06_019055 or amyc:CU254_12245 or cmc:CMN_01498 or dpg:DESPIGER_0862

12. 4-Carboxymethylenebut-2-en-4-olide lactonohydrolase, EC 3.1.1.45
   4-Carboxymethylenebut-2-en-4-olide + H2O <-> H+ + Maleylacetate  (cytosol)
   Genes: amd:AMED_9160 or gma:AciX8_2614 or amyc:CU254_21005 or kal:KALB_5842 or amyc:CU254_40680 or llu:AKJ09_01258 or splu:LK06_019055 or amyc:CU254_12245 or cmc:CMN_01498 or dpg:DESPIGER_0862

13. Protoanemonin lactonohydrolase, EC 3.1.1.45
   H2O + Protoanemonin <-> cis-Acetylacrylate + H+  (cytosol)
   Genes: amd:AMED_9160 or gma:AciX8_2614 or amyc:CU254_21005 or kal:KALB_5842 or amyc:CU254_40680 or llu:AKJ09_01258 or splu:LK06_019055 or amyc:CU254_12245 or cmc:CMN_01498 or dpg:DESPIGER_0862

14. Benzene-1,2,4-triol:oxygen 1,2-oxidoreductase (decyclizing), EC 1.13.11.37
   Hydroxyquinol + O2 -> Maleylacetate + 2 H+  (cytosol)
   Genes: krs:EQG70_02210

15. 4-carboxymethylenebut-2-en-4-olide lactonohydrolase, EC 3.1.1.45
   2,5-Dichloro-carboxymethylenebut-2-en-4-olide + H2O -> 2,5-Dichloro-4-oxohex-2-enedioate + H+  (cytosol)
   Genes: amd:AMED_9160 or gma:AciX8_2614 or amyc:CU254_21005 or kal:KALB_5842 or amyc:CU254_40680 or llu:AKJ09_01258 or splu:LK06_019055 or amyc:CU254_12245 or cmc:CMN_01498 or dpg:DESPIGER_0862

16. 2,3,5-trichlorodienelactone lactonohydrolase, EC 3.1.1.45
   2,3,5-Trichlorodienelactone + H2O -> 2,3,5-Trichloromaleylacetate + H+  (cytosol)
   Genes: amd:AMED_9160 or gma:AciX8_2614 or amyc:CU254_21005 or kal:KALB_5842 or amyc:CU254_40680 or llu:AKJ09_01258 or splu:LK06_019055 or amyc:CU254_12245 or cmc:CMN_01498 or dpg:DESPIGER_0862

17. tetrachlorocatechol:oxygen 1,2-oxidoreductase, EC 1.13.11.1
   Tetrachloro-1,2-benzenediol + O2 -> Tetrachloro-cis,cis-muconate + H+  (cytosol)
   Genes: amyc:CU254_24165

18. 4-Chlorophenol,Nadph:Oxygen Oxidoreductase (6-Hydroxylating), EC 1.14.13.-, 1.14.13.20, 1.14.13.7
   p-Chlorophenol + NADPH + O2 + H+ -> H2O + NADP + 4-Chlorocatechol  (cytosol)
   Genes: amyc:CU254_22230

19. rxn03706, EC 1.13.11.2
   4-Chlorocatechol + O2 -> 5-Chloro-2-hydroxymuconic semialdehyde + H+  (cytosol)
   Genes: kphy:AOZ06_28925 or amyc:CU254_29625 or rha:RHA1_ro03865 or nfr:ERS450000_01319

20. rxn02969, EC 1.13.11.1
   4-Chlorocatechol + O2 -> 3-Chloro-cis,cis-muconate + 2 H+  (cytosol)
   Genes: amyc:CU254_24165

21. 2,4-dichlorophenol,NADPH:oxygen oxidoreductase(6-hydroxylating), EC 1.14.13.20
   2,4-Dichlorophenol + NADPH + O2 + H+ -> 3,5-Dichlorocatechol + H2O + NADP  (cytosol)
   Genes: amyc:CU254_22230

Genes: hlc:CHINAEXTREME17700, amyc:CU254_40220, nou:Natoc_3241, dia:Dtpsy_1592, mnr:ACZ75_23670, are:AL755_13505, amyc:CU254_00940, buz:AYM40_28335, amyc:CU254_00780, strc:AA958_02550, amyc:CU254_03310, azt:TSH58p_14800, bcm:Bcenmc03_7003, xar:XB05_19215, krs:EQG70_02210, amyc:CU254_22225, sge:DWG14_00197, amd:AMED_9160, gma:AciX8_2614, amyc:CU254_21005, kal:KALB_5842, amyc:CU254_40680, llu:AKJ09_01258, splu:LK06_019055, amyc:CU254_12245, cmc:CMN_01498, dpg:DESPIGER_0862, kphy:AOZ06_28925, amyc:CU254_29625, rha:RHA1_ro03865, nfr:ERS450000_01319, amyc:CU254_24165, amyc:CU254_22230

Subsystem: Chlorocyclohexane and chlorobenzene degradation